A KEGG organism pathway
Organism: Corynebacterium massiliense (Prokaryotes > Bacteria > Actinomycetota > Corynebacterium) (part 2 of 5)
Projected from a reference pathway through KEGG orthologs, so not all of it need apply to this organism.

## Reaction sequence 10
(6) dCDP <=> dCTP. ATP + dCDP <=> ADP + dCTP (R02326, EC 2.7.4.6). Catalysed by nucleoside-diphosphate kinase: ndk.
(7) New starting compound: UDP <=> dUDP. dUDP + Thioredoxin disulfide + H2O <=> Thioredoxin + UDP (R02018, EC 1.17.4.1). Catalysed by ribonucleoside-diphosphate reductase alpha chain: nrdE1, nrdE2; ribonucleoside-diphosphate reductase beta chain: nrdF1, nrdF2.
(8) dUDP <=> dUTP. ATP + dUDP <=> ADP + dUTP (R02331, EC 2.7.4.6). Catalysed by nucleoside-diphosphate kinase: ndk.

## Reaction sequence 11
(1) UDP <=> dUDP. Reaction R02018 (nrdE1, nrdE2, nrdF1, nrdF2), as in step 7 of reaction sequence 10.
(2) dUDP <=> dUTP. Reaction R02331 (ndk), as in step 8 of reaction sequence 10.
(3) dUTP <=> dUMP. dUTP + H2O <=> dUMP + Diphosphate (R02100, EC 3.6.1.23). Catalysed by dUTP diphosphatase: dut (CMASS_06065).
(4) dUMP <=> dTMP. dUMP + 5,10-Methylenetetrahydrofolate <=> Dihydrofolate + dTMP (R02101, EC 2.1.1.45). Catalysed by thymidylate synthase: thyA (CMASS_03185). Alternatively: 5,10-Methylenetetrahydrofolate + dUMP + NADPH + H+ <=> Tetrahydrofolate + dTMP + NADP+ (R06613, EC 2.1.1.148). Catalysed by thymidylate synthase (FAD): thyX (CMASS_06400).
(5) dTMP <=> dTDP. ATP + dTMP <=> ADP + dTDP (R02094, EC 2.7.4.9). Catalysed by dTMP kinase: tmk (CMASS_02665).
(6) dTDP <=> dTTP. ATP + dTDP <=> ADP + dTTP (R02093, EC 2.7.4.6). Catalysed by nucleoside-diphosphate kinase: ndk.

## Reaction sequence 12
(1) D-Fructose 6-phosphate <=> D-Glucosamine 6-phosphate. L-Glutamine + D-Fructose 6-phosphate <=> L-Glutamate + D-Glucosamine 6-phosphate (R00768, EC 2.6.1.16). Catalysed by glutamine---fructose-6-phosphate transaminase (isomerizing): glmS (CMASS_02035).
(2) D-Glucosamine 6-phosphate <=> alpha-D-Glucosamine 1-phosphate. alpha-D-Glucosamine 1-phosphate <=> D-Glucosamine 6-phosphate (R02060, EC 5.4.2.10). Catalysed by phosphoglucosamine mutase: glmM (CMASS_02015).
(3) alpha-D-Glucosamine 1-phosphate <=> N-Acetyl-alpha-D-glucosamine 1-phosphate. Acetyl-CoA + alpha-D-Glucosamine 1-phosphate <=> CoA + N-Acetyl-alpha-D-glucosamine 1-phosphate (R05332, EC 2.3.1.157). Catalysed by bifunctional UDP-N-acetylglucosamine pyrophosphorylase / glucosamine-1-phosphate N-acetyltransferase: glmU (CMASS_03615).
(4) N-Acetyl-alpha-D-glucosamine 1-phosphate <=> UDP-N-acetyl-alpha-D-glucosamine. UTP + N-Acetyl-alpha-D-glucosamine 1-phosphate <=> Diphosphate + UDP-N-acetyl-alpha-D-glucosamine (R00416, EC 2.7.7.23). Catalysed by bifunctional UDP-N-acetylglucosamine pyrophosphorylase / glucosamine-1-phosphate N-acetyltransferase: glmU.
(5) UDP-N-acetyl-alpha-D-glucosamine <=> UDP-N-acetyl-3-(1-carboxyvinyl)-D-glucosamine. Phosphoenolpyruvate + UDP-N-acetyl-alpha-D-glucosamine <=> UDP-N-acetyl-3-(1-carboxyvinyl)-D-glucosamine + Orthophosphate (R00660, EC 2.5.1.7). Catalysed by UDP-N-acetylglucosamine 1-carboxyvinyltransferase: murA (CMASS_08520).
(6) UDP-N-acetyl-3-(1-carboxyvinyl)-D-glucosamine <=> UDP-N-acetylmuramate. UDP-N-acetylmuramate + NAD+ <=> UDP-N-acetyl-3-(1-carboxyvinyl)-D-glucosamine + NADH + H+ (R03191, EC 1.3.1.98). Catalysed by UDP-N-acetylmuramate dehydrogenase: murB (CMASS_01205). Alternatively: UDP-N-acetylmuramate + NADP+ <=> UDP-N-acetyl-3-(1-carboxyvinyl)-D-glucosamine + NADPH + H+ (R03192, EC 1.3.1.98). Catalysed by UDP-N-acetylmuramate dehydrogenase: murB.

## Reaction sequence 13 (genes listed for only part of it)
(1) Oxaloacetate + Propanoyl-CoA <=> 2-Methylcitrate. 2-Methylcitrate + CoA <=> Propanoyl-CoA + Oxaloacetate + H2O (R00931, EC 2.3.3.5). Catalysed by 2-methylcitrate synthase: prpC2.
(2) 2-Methylcitrate <=> 2-Methyl-trans-aconitate. Reaction R11263. No gene is listed for this step.
(3) 2-Methyl-trans-aconitate <=> (Z)-But-2-ene-1,2,3-tricarboxylate. Reaction R11264. No gene is listed for this step.
* Alternative to steps 2-3: 2-Methylcitrate <=> (Z)-But-2-ene-1,2,3-tricarboxylate. 2-Methylcitrate <=> (Z)-But-2-ene-1,2,3-tricarboxylate + H2O (R04424, EC 4.2.1.79). Catalysed by 2-methylcitrate dehydratase: prpD (CMASS_02345).
(4) (Z)-But-2-ene-1,2,3-tricarboxylate <=> (2S,3R)-3-Hydroxybutane-1,2,3-tricarboxylate. (2S,3R)-3-Hydroxybutane-1,2,3-tricarboxylate <=> (Z)-But-2-ene-1,2,3-tricarboxylate + H2O (R04425, EC 4.2.1.99). Catalysed by aconitate hydratase A / 2-methylisocitrate dehydratase: acn.
(5) (2S,3R)-3-Hydroxybutane-1,2,3-tricarboxylate <=> Succinate. (2S,3R)-3-Hydroxybutane-1,2,3-tricarboxylate <=> Pyruvate + Succinate (R00409, EC 4.1.3.30). Catalysed by methylisocitrate lyase: bcpA (CMASS_02350).
(6) Succinate <=> Fumarate. Reaction R02164 (frdA, frdB, CMASS_01155), as in step 8 of reaction sequence 4.
(7) Fumarate <=> (S)-Malate. Reaction R01082 (fumC), as in step 9 of reaction sequence 4.
(8) (S)-Malate <=> Oxaloacetate. Reaction R00361 (mqo), as in step 10 of reaction sequence 4.

## Reaction sequence 14
(1) IMP <=> Xanthosine 5'-phosphate. IMP + NAD+ + H2O <=> Xanthosine 5'-phosphate + NADH + H+ (R01130, EC 1.1.1.205). Catalysed by IMP dehydrogenase: guaB (CMASS_02100), CMASS_02105.
(2) Xanthosine 5'-phosphate <=> GMP. ATP + Xanthosine 5'-phosphate + Ammonia <=> AMP + Diphosphate + GMP (R01230, EC 6.3.5.2). Catalysed by GMP synthase (glutamine-hydrolysing): guaA (CMASS_02115). Alternatively: ATP + Xanthosine 5'-phosphate + L-Glutamine + H2O <=> AMP + Diphosphate + GMP + L-Glutamate (R01231, EC 6.3.5.2). Catalysed by GMP synthase (glutamine-hydrolysing): guaA.
(3) GMP <=> GDP. ATP + GMP <=> ADP + GDP (R00332, EC 2.7.4.8). Catalysed by guanylate kinase: gmk (CMASS_05705).
(4) GDP <=> GTP. ATP + GDP <=> ADP + GTP (R00330, EC 2.7.4.6). Catalysed by nucleoside-diphosphate kinase: ndk.

## Reaction sequence 15
(1) beta-D-Glucose 6-phosphate <=> D-Glucono-1,5-lactone 6-phosphate. beta-D-Glucose 6-phosphate + NADP+ <=> D-Glucono-1,5-lactone 6-phosphate + NADPH + H+ (R02736, EC 1.1.1.363, 1.1.1.49). Catalysed by glucose-6-phosphate 1-dehydrogenase: zwf (CMASS_05595). Alternatively: beta-D-Glucose 6-phosphate + NAD+ <=> D-Glucono-1,5-lactone 6-phosphate + NADH + H+ (R10907, EC 1.1.1.363). Catalysed by glucose-6-phosphate 1-dehydrogenase: zwf.
(2) D-Glucono-1,5-lactone 6-phosphate <=> 6-Phospho-D-gluconate. D-Glucono-1,5-lactone 6-phosphate + H2O <=> 6-Phospho-D-gluconate (R02035, EC 3.1.1.31). Catalysed by 6-phosphogluconolactonase: pgl (CMASS_05605).
(3) 6-Phospho-D-gluconate <=> D-Ribulose 5-phosphate. 6-Phospho-D-gluconate + NADP+ <=> D-Ribulose 5-phosphate + CO2 + NADPH + H+ (R01528, EC 1.1.1.44). Catalysed by 6-phosphogluconate dehydrogenase: gndA (CMASS_05225). Alternatively: 6-Phospho-D-gluconate + NAD+ <=> D-Ribulose 5-phosphate + CO2 + NADH + H+ (R10221, EC 1.1.1.343). Catalysed by 6-phosphogluconate dehydrogenase: gndA.

## Reaction sequence 16
(1) Pantothenate <=> D-4'-Phosphopantothenate. ATP + Pantothenate <=> ADP + D-4'-Phosphopantothenate (R03018, EC 2.7.1.33). Catalysed by type I pantothenate kinase: coaA (CMASS_03750).
(2) D-4'-Phosphopantothenate <=> (R)-4'-Phosphopantothenoyl-L-cysteine. CTP + D-4'-Phosphopantothenate + L-Cysteine <=> CMP + Diphosphate + (R)-4'-Phosphopantothenoyl-L-cysteine (R04231, EC 6.3.2.5). Catalysed by phosphopantothenoylcysteine decarboxylase / phosphopantothenate---cysteine ligase: coaBC (CMASS_05695).
(3) (R)-4'-Phosphopantothenoyl-L-cysteine <=> Pantetheine 4'-phosphate. (R)-4'-Phosphopantothenoyl-L-cysteine <=> Pantetheine 4'-phosphate + CO2 (R03269, EC 4.1.1.36). Catalysed by phosphopantothenoylcysteine decarboxylase / phosphopantothenate---cysteine ligase: coaBC.
(4) Pantetheine 4'-phosphate <=> Dephospho-CoA. ATP + Pantetheine 4'-phosphate <=> Diphosphate + Dephospho-CoA (R03035, EC 2.7.7.3). Catalysed by pantetheine-phosphate adenylyltransferase: coaD (CMASS_04780).
(5) Dephospho-CoA <=> CoA. ATP + Dephospho-CoA <=> ADP + CoA (R00130, EC 2.7.1.24). Catalysed by dephospho-CoA kinase: coaE (CMASS_04915).

## Reaction sequence 17
(1) Pimeloyl-[acyl-carrier protein] <=> 8-Amino-7-oxononanoate. Pimeloyl-[acyl-carrier protein] + L-Alanine <=> 8-Amino-7-oxononanoate + Acyl-carrier protein + CO2 (R10124, EC 2.3.1.47). Catalysed by 8-amino-7-oxononanoate synthase: bioF (CMASS_00815).
(2) New starting compound: Pimeloyl-CoA <=> 8-Amino-7-oxononanoate. Pimeloyl-CoA + L-Alanine <=> 8-Amino-7-oxononanoate + CoA + CO2 (R03210, EC 2.3.1.47). Catalysed by 8-amino-7-oxononanoate synthase: bioF.
(3) 8-Amino-7-oxononanoate <=> 7,8-Diaminononanoate. S-Adenosyl-L-methionine + 8-Amino-7-oxononanoate <=> S-Adenosyl-4-methylthio-2-oxobutanoate + 7,8-Diaminononanoate (R03231, EC 2.6.1.62). Catalysed by adenosylmethionine---8-amino-7-oxononanoate aminotransferase: bioA (CMASS_00805).
(4) 7,8-Diaminononanoate <=> Dethiobiotin. ATP + 7,8-Diaminononanoate + CO2 <=> ADP + Orthophosphate + Dethiobiotin (R03182, EC 6.3.3.3). Catalysed by dethiobiotin synthetase: bioD (CMASS_00800).
(5) Dethiobiotin <=> Biotin. Dethiobiotin + Sulfur donor + 2 S-Adenosyl-L-methionine + 2 e- + 2 H+ <=> Biotin + 2 L-Methionine + 2 5'-Deoxyadenosine (R01078, EC 2.8.1.6). Catalysed by biotin synthase: bioB (CMASS_00375).

## Reaction sequence 18
(1) Decaprenol phosphate + UDP-N-acetyl-D-glucosamine <=> GlcNAc-pyrophosphoryldecaprenol. UDP-N-acetyl-D-glucosamine + Decaprenol phosphate <=> UMP + GlcNAc-pyrophosphoryldecaprenol (R12075, EC 2.7.8.35). Catalysed by UDP-GlcNAc:undecaprenyl-phosphate/decaprenyl-phosphate GlcNAc-1-phosphate transferase: wecA (CMASS_04415).
(2) GlcNAc-pyrophosphoryldecaprenol + dTDP-L-rhamnose <=> Rhamnosyl-N-acetyl-glucosaminyl-decaprenyl diphosphate. dTDP-L-rhamnose + GlcNAc-pyrophosphoryldecaprenol <=> dTDP + Rhamnosyl-N-acetyl-glucosaminyl-decaprenyl diphosphate (R12077, EC 2.4.1.289). Catalysed by N-acetylglucosaminyl-diphospho-decaprenol L-rhamnosyltransferase: wbbL (CMASS_02595).
(3) Rhamnosyl-N-acetyl-glucosaminyl-decaprenyl diphosphate + UDP-alpha-D-galactofuranose <=> Glycolipid 3. UDP-alpha-D-galactofuranose + Rhamnosyl-N-acetyl-glucosaminyl-decaprenyl diphosphate <=> UDP + Glycolipid 3 (R12078, EC 2.4.1.287). Catalysed by rhamnopyranosyl-N-acetylglucosaminyl-diphospho-decaprenol beta-1,3/1,4-galactofuranosyltransferase: glfT1 (CMASS_00550).
(4) Glycolipid 3 <=> Glycolipid 4. UDP-alpha-D-galactofuranose + Glycolipid 3 <=> UDP + Glycolipid 4 (R12079, EC 2.4.1.287). Catalysed by rhamnopyranosyl-N-acetylglucosaminyl-diphospho-decaprenol beta-1,3/1,4-galactofuranosyltransferase: glfT1.
(5) Glycolipid 4 <=> Glycolipid 5. UDP-alpha-D-galactofuranose + Glycolipid 4 <=> UDP + Glycolipid 5 (R12080, EC 2.4.1.288). Catalysed by galactofuranosylgalactofuranosylrhamnosyl-N-acetylglucosaminyl-diphospho-decaprenol beta-1,5/1,6-galactofuranosyltransferase: glfT2 (CMASS_09720).

## Reaction sequence 19
(1) IMP <=> N6-(1,2-Dicarboxyethyl)-AMP. GTP + IMP + L-Aspartate <=> GDP + Orthophosphate + N6-(1,2-Dicarboxyethyl)-AMP (R01135, EC 6.3.4.4). Catalysed by adenylosuccinate synthase: purA (CMASS_09345).
(2) N6-(1,2-Dicarboxyethyl)-AMP <=> AMP. N6-(1,2-Dicarboxyethyl)-AMP <=> Fumarate + AMP (R01083, EC 4.3.2.2). Catalysed by adenylosuccinate lyase: purB.
(3) AMP <=> ADP. ATP + AMP <=> 2 ADP (R00127, EC 2.7.4.3). Catalysed by adenylate kinase: adk (CMASS_01825).
(4) ADP <=> ATP. ATP + NDP <=> ADP + Nucleoside triphosphate (R00331, EC 2.7.4.6). Catalysed by nucleoside-diphosphate kinase: ndk.

## Reaction sequence 20
(1) Tetrahydrofolate <=> 5,10-Methylenetetrahydrofolate. 5,10-Methylenetetrahydrofolate + Glycine + H2O <=> Tetrahydrofolate + L-Serine (R00945, EC 2.1.2.1). Catalysed by glycine hydroxymethyltransferase: glyA1 (CMASS_03755).
(2) 5,10-Methylenetetrahydrofolate <=> 5,10-Methenyltetrahydrofolate. 5,10-Methylenetetrahydrofolate + NADP+ <=> 5,10-Methenyltetrahydrofolate + NADPH (R01220, EC 1.5.1.5). Catalysed by methylenetetrahydrofolate dehydrogenase (NADP+) / methenyltetrahydrofolate cyclohydrolase: folD (CMASS_02225).
(3) 5,10-Methenyltetrahydrofolate <=> 10-Formyltetrahydrofolate. 5,10-Methenyltetrahydrofolate + H2O <=> 10-Formyltetrahydrofolate + H+ (R01655, EC 3.5.4.9). Catalysed by methylenetetrahydrofolate dehydrogenase (NADP+) / methenyltetrahydrofolate cyclohydrolase: folD.
(4) 10-Formyltetrahydrofolate <=> Tetrahydrofolate. Tetrahydrofolate + Formate + ATP <=> ADP + Orthophosphate + 10-Formyltetrahydrofolate (R00943, EC 6.3.4.3). Catalysed by formate--tetrahydrofolate ligase: fhs (CMASS_05375).

## Reaction sequence 21 (genes listed for only part of it)
(1) L-Histidine <=> Urocanate. L-Histidine <=> Urocanate + Ammonia (R01168, EC 4.3.1.3). Catalysed by histidine ammonia-lyase: hutH2 (CMASS_04205).
(2) Urocanate <=> 4-Imidazolone-5-propanoate. 4-Imidazolone-5-propanoate <=> Urocanate + H2O (R02914, EC 4.2.1.49). Catalysed by urocanate hydratase: hutU (CMASS_04210).
(3) 4-Imidazolone-5-propanoate <=> N-Formimino-L-glutamate. 4-Imidazolone-5-propanoate + H2O <=> N-Formimino-L-glutamate (R02288, EC 3.5.2.7). Catalysed by imidazolonepropionase: hutI (CMASS_04215).
(4) N-Formimino-L-glutamate <=> N-Formyl-L-glutamate. Reaction R02286. No gene is listed for this step.
(5) N-Formyl-L-glutamate <=> L-Glutamate. Reaction R00525. No gene is listed for this step.
* Alternative to steps 4-5: N-Formimino-L-glutamate <=> L-Glutamate. N-Formimino-L-glutamate + H2O <=> L-Glutamate + Formamide (R02285, EC 3.5.3.8). Catalysed by formiminoglutamase: hutG (CMASS_04185).

## Reaction sequence 22
(1) Glycine + Lipoylprotein <=> [Protein]-S8-aminomethyldihydrolipoyllysine + CO2 (R03425, EC 1.4.4.2). Catalysed by glycine cleavage system P protein (glycine dehydrogenase): gcvP (CMASS_07250).
(2) [Protein]-S8-aminomethyldihydrolipoyllysine + Tetrahydrofolate <=> Dihydrolipoylprotein + 5,10-Methylenetetrahydrofolate + Ammonia (R04125, EC 2.1.2.10). Catalysed by glycine cleavage system T protein (aminomethyltransferase): gcvT (CMASS_07255).
(3) Dihydrolipoylprotein <=> Lipoylprotein. Dihydrolipoylprotein + NAD+ <=> Lipoylprotein + NADH + H+ (R03815, EC 1.8.1.4). Catalysed by dihydrolipoyl dehydrogenase: lpd.
(4) From the substrate of step 2: Glycine + Tetrahydrofolate <=> Ammonia + 5,10-Methylenetetrahydrofolate. Glycine + Tetrahydrofolate + NAD+ <=> 5,10-Methylenetetrahydrofolate + Ammonia + CO2 + NADH + H+ (R01221, EC 1.4.1.27). Catalysed by glycine cleavage system P protein (glycine dehydrogenase): gcvP; dihydrolipoyl dehydrogenase: lpd; glycine cleavage system T protein (aminomethyltransferase): gcvT; glycine cleavage system H protein: gcvH (CMASS_07260).

## Reaction sequence 23
(1) D-Galactose <=> alpha-D-Galactose (R10619, EC 5.1.3.3). Catalysed by aldose 1-epimerase: galM (CMASS_02445).
(2) alpha-D-Galactose <=> alpha-D-Galactose 1-phosphate. ATP + alpha-D-Galactose <=> ADP + alpha-D-Galactose 1-phosphate (R01092, EC 2.7.1.6). Catalysed by galactokinase: galK (CMASS_02465), CMASS_07345.
(3) alpha-D-Galactose 1-phosphate + UDP-glucose <=> UDP-alpha-D-galactose + D-Glucose 1-phosphate. UDP-glucose + alpha-D-Galactose 1-phosphate <=> D-Glucose 1-phosphate + UDP-alpha-D-galactose (R00955, EC 2.7.7.12). Catalysed by UDPglucose--hexose-1-phosphate uridylyltransferase: galT (CMASS_02460).
(4) UDP-alpha-D-galactose <=> UDP-glucose. UDP-glucose <=> UDP-alpha-D-galactose (R00291, EC 5.1.3.2). Catalysed by UDP-glucose 4-epimerase: galE (CMASS_06155).

## Reaction sequence 24
(1) 3-Methyl-2-oxobutanoic acid + Acetyl-CoA <=> alpha-Isopropylmalate. alpha-Isopropylmalate + CoA <=> Acetyl-CoA + 3-Methyl-2-oxobutanoic acid + H2O (R01213, EC 2.3.3.13). Catalysed by 2-isopropylmalate synthase: leuA (CMASS_00835).
(2) alpha-Isopropylmalate => (2R,3S)-3-Isopropylmalate. alpha-Isopropylmalate <=> 2-Isopropylmaleate + H2O (R03968, EC 4.2.1.33). Catalysed by 3-isopropylmalate/(R)-2-methylmalate dehydratase large subunit: leuC (CMASS_04725); 3-isopropylmalate/(R)-2-methylmalate dehydratase small subunit: leuD (CMASS_04730). Then: (2R,3S)-3-Isopropylmalate <=> 2-Isopropylmaleate + H2O (R04001, EC 4.2.1.33). Catalysed by 3-isopropylmalate/(R)-2-methylmalate dehydratase large subunit: leuC; 3-isopropylmalate/(R)-2-methylmalate dehydratase small subunit: leuD.
(3) (2R,3S)-3-Isopropylmalate <=> 4-Methyl-2-oxopentanoate. (2R,3S)-3-Isopropylmalate + NAD+ <=> (2S)-2-Isopropyl-3-oxosuccinate + NADH + H+ (R04426, EC 1.1.1.85). Catalysed by 3-isopropylmalate dehydrogenase: leuB (CMASS_04670). Then: 4-Methyl-2-oxopentanoate + CO2 <=> (2S)-2-Isopropyl-3-oxosuccinate (R01652). Non-enzymatic.

## Reaction sequence 25
(1) D-Glucose 1-phosphate <=> dTDP-glucose. dTTP + D-Glucose 1-phosphate <=> Diphosphate + dTDP-glucose (R02328, EC 2.7.7.24). Catalysed by glucose-1-phosphate thymidylyltransferase: rmlA (CMASS_01095).
(2) dTDP-glucose <=> dTDP-4-oxo-6-deoxy-D-glucose. dTDP-glucose <=> dTDP-4-oxo-6-deoxy-D-glucose + H2O (R06513, EC 4.2.1.46). Catalysed by dTDP-glucose 4,6-dehydratase: rmlB (CMASS_01125).
(3) dTDP-4-oxo-6-deoxy-D-glucose <=> dTDP-4-dehydro-beta-L-rhamnose (R06514, EC 5.1.3.13). Catalysed by dTDP-4-dehydrorhamnose 3,5-epimerase/reductase: rmlD (CMASS_01120).
(4) dTDP-4-dehydro-beta-L-rhamnose <=> dTDP-L-rhamnose. dTDP-L-rhamnose + NADP+ <=> dTDP-4-dehydro-beta-L-rhamnose + NADPH + H+ (R02777, EC 1.1.1.133). Catalysed by dTDP-4-dehydrorhamnose 3,5-epimerase/reductase: rmlD.

## Reaction sequence 26
(1) Octanoyl-[acp] <=> [Lipoyl-carrier protein E2]-N6-octanoyl-L-lysine. Octanoyl-[acp] + Lipoyl-carrier protein E2 <=> [Lipoyl-carrier protein E2]-N6-octanoyl-L-lysine + Acyl-carrier protein (R12427, EC 2.3.1.181). Catalysed by lipoyl(octanoyl) transferase: lipB (CMASS_07265).
(2) [Lipoyl-carrier protein E2]-N6-octanoyl-L-lysine <=> Enzyme N6-(dihydrolipoyl)lysine. [Lipoyl-carrier protein E2]-N6-octanoyl-L-lysine + [Fe-S] cluster scaffold protein carrying a [4Fe-4S]2+ cluster + 2 S-Adenosyl-L-methionine + 2 Reduced [2Fe-2S] ferredoxin + 8 H+ <=> Enzyme N6-(dihydrolipoyl)lysine + [Fe-S] cluster scaffold protein + 2 Hydrogen sulfide + 4 Fe2+ + 2 L-Methionine + 2 5'-Deoxyadenosine + 2 Oxidized [2Fe-2S] ferredoxin (R12423, EC 2.8.1.8). Catalysed by lipoyl synthase: lipA (CMASS_07270).
(3) From the substrate of step 1: Octanoyl-[acp] <=> [Glycine cleavage system H]-N6-octanoyl-L-lysine. Octanoyl-[acp] + Glycine cleavage system H <=> [Glycine cleavage system H]-N6-octanoyl-L-lysine + Acyl-carrier protein (R12428, EC 2.3.1.181). Catalysed by lipoyl(octanoyl) transferase: lipB.
(4) [Glycine cleavage system H]-N6-octanoyl-L-lysine <=> Dihydrolipoylprotein. [Glycine cleavage system H]-N6-octanoyl-L-lysine + [Fe-S] cluster scaffold protein carrying a [4Fe-4S]2+ cluster + 2 S-Adenosyl-L-methionine + 2 Reduced [2Fe-2S] ferredoxin + 8 H+ <=> Dihydrolipoylprotein + [Fe-S] cluster scaffold protein + 2 Hydrogen sulfide + 4 Fe2+ + 2 L-Methionine + 2 5'-Deoxyadenosine + 2 Oxidized [2Fe-2S] ferredoxin (R12424, EC 2.8.1.8). Catalysed by lipoyl synthase: lipA.

## Reaction sequence 27
(1) Dimethylallyl diphosphate + Isopentenyl diphosphate <=> Geranyl diphosphate. Dimethylallyl diphosphate + Isopentenyl diphosphate <=> Diphosphate + Geranyl diphosphate (R01658, EC 2.5.1.1). Catalysed by geranylgeranyl diphosphate synthase, type I: CMASS_07120.
(2) Geranyl diphosphate + Isopentenyl diphosphate <=> trans,trans-Farnesyl diphosphate. Geranyl diphosphate + Isopentenyl diphosphate <=> Diphosphate + trans,trans-Farnesyl diphosphate (R02003, EC 2.5.1.10). Catalysed by geranylgeranyl diphosphate synthase, type I: CMASS_07120.
(3) trans,trans-Farnesyl diphosphate + Isopentenyl diphosphate <=> Geranylgeranyl diphosphate. trans,trans-Farnesyl diphosphate + Isopentenyl diphosphate <=> Diphosphate + Geranylgeranyl diphosphate (R02061, EC 2.5.1.29). Catalysed by geranylgeranyl diphosphate synthase, type I: CMASS_07120.

## Reaction sequence 28
(1) L-Glutamate <=> L-Glutamyl 5-phosphate. ATP + L-Glutamate <=> ADP + L-Glutamyl 5-phosphate (R00239, EC 2.7.2.11). Catalysed by glutamate 5-kinase: proB (CMASS_07870).
(2) L-Glutamyl 5-phosphate <=> L-Glutamate 5-semialdehyde. L-Glutamate 5-semialdehyde + Orthophosphate + NADP+ <=> L-Glutamyl 5-phosphate + NADPH + H+ (R03313, EC 1.2.1.41). Catalysed by glutamate-5-semialdehyde dehydrogenase: proA (CMASS_07860).
(3) L-Glutamate 5-semialdehyde <=> (S)-1-Pyrroline-5-carboxylate. L-Glutamate 5-semialdehyde <=> (S)-1-Pyrroline-5-carboxylate + H2O (R03314). Non-enzymatic.
(4) (S)-1-Pyrroline-5-carboxylate <=> L-Proline. L-Proline + NADP+ <=> (S)-1-Pyrroline-5-carboxylate + NADPH + H+ (R01251, EC 1.5.1.2). Catalysed by pyrroline-5-carboxylate reductase: proC (CMASS_01255).

## Reaction sequence 29
(1) Choline <=> Betaine aldehyde. Choline + Acceptor <=> Betaine aldehyde + Reduced acceptor (R01025, EC 1.1.99.1). Catalysed by choline dehydrogenase: betA (CMASS_00450).
(2) Betaine aldehyde <=> Betaine. Betaine aldehyde + NAD+ + H2O <=> Betaine + NADH + 2 H+ (R02565, EC 1.2.1.8). Catalysed by betaine-aldehyde dehydrogenase: gbsA (CMASS_00440). Alternatively: Betaine aldehyde + NADP+ + H2O <=> Betaine + NADPH + 2 H+ (R02566, EC 1.2.1.8). Catalysed by betaine-aldehyde dehydrogenase: gbsA.

## Reaction sequence 30
(1) Carbamoyl phosphate + L-Ornithine <=> L-Citrulline. Carbamoyl phosphate + L-Ornithine <=> Orthophosphate + L-Citrulline (R01398, EC 2.1.3.3). Catalysed by ornithine carbamoyltransferase: argF (CMASS_08970).
(2) L-Citrulline + L-Aspartate <=> N-(L-Arginino)succinate. ATP + L-Citrulline + L-Aspartate <=> AMP + Diphosphate + N-(L-Arginino)succinate (R01954, EC 6.3.4.5). Catalysed by argininosuccinate synthase: argG (CMASS_05000).
(3) N-(L-Arginino)succinate <=> L-Arginine + Fumarate. N-(L-Arginino)succinate <=> Fumarate + L-Arginine (R01086, EC 4.3.2.1). Catalysed by argininosuccinate lyase: argH (CMASS_05005).

## Reaction sequence 31
(1) D-Fructose 6-phosphate <=> D-Mannose 6-phosphate. D-Mannose 6-phosphate <=> D-Fructose 6-phosphate (R00772, EC 5.3.1.8). Catalysed by mannose-6-phosphate isomerase: manA (CMASS_02650).
(2) D-Mannose 6-phosphate <=> D-Mannose 1-phosphate (R01818, EC 5.4.2.8). Catalysed by phosphomannomutase: CMASS_00870, algC (CMASS_02620).
(3) D-Mannose 1-phosphate <=> GDP-mannose. GTP + D-Mannose 1-phosphate <=> Diphosphate + GDP-mannose (R00885, EC 2.7.7.13). Catalysed by mannose-1-phosphate guanylyltransferase: hddC (CMASS_02600).

## Reaction sequence 32
(1) L-Serine <=> O-Acetyl-L-serine. L-Serine + Acetyl-CoA <=> O-Acetyl-L-serine + CoA (R00586, EC 2.3.1.30). Catalysed by serine O-acetyltransferase: cysE (CMASS_08535).
(2) O-Acetyl-L-serine + Hydrogen sulfide <=> L-Cysteine. O-Acetyl-L-serine + Hydrogen sulfide <=> L-Cysteine + Acetate (R00897, EC 2.5.1.47). Catalysed by cysteine synthase: cysK1 (CMASS_08530).

## Reaction sequence 33
(1) Acetyl-CoA <=> Acetyl phosphate. Acetyl-CoA + Orthophosphate <=> CoA + Acetyl phosphate (R00230, EC 2.3.1.8). Catalysed by phosphate acetyltransferase: pta (CMASS_09320).
(2) Acetyl phosphate <=> Acetate. ATP + Acetate <=> ADP + Acetyl phosphate (R00315, EC 2.7.2.1). Catalysed by acetate kinase: ackA (CMASS_09315).

## Reaction sequence 34
(1) L-Proline <=> (S)-1-Pyrroline-5-carboxylate. L-Proline + Quinone <=> (S)-1-Pyrroline-5-carboxylate + Hydroquinone (R01253, EC 1.5.5.2). Catalysed by RHH-type transcriptional regulator, proline utilization regulon repressor / proline dehydrogenase / delta 1-pyrroline-5-carboxylate dehydrogenase: putA (CMASS_09470).
(2) (S)-1-Pyrroline-5-carboxylate <=> L-Glutamate 5-semialdehyde. L-Glutamate 5-semialdehyde <=> (S)-1-Pyrroline-5-carboxylate + H2O (R03314). Non-enzymatic.
(3) L-Glutamate 5-semialdehyde <=> L-Glutamate. L-Glutamate 5-semialdehyde + NADP+ + H2O <=> L-Glutamate + NADPH + H+ (R13148, EC 1.2.1.88). Catalysed by RHH-type transcriptional regulator, proline utilization regulon repressor / proline dehydrogenase / delta 1-pyrroline-5-carboxylate dehydrogenase: putA.

## Reaction sequence 35 (genes listed for only part of it)
(1) beta-D-Glucose 6-phosphate <=> D-Glucono-1,5-lactone 6-phosphate. Reaction R02736 (zwf), as in step 1 of reaction sequence 15. Alternatively: Reaction R10907 (zwf), as in step 1 of reaction sequence 15.
(2) D-Glucono-1,5-lactone 6-phosphate <=> 6-Phospho-D-gluconate. Reaction R02035 (pgl), as in step 2 of reaction sequence 15.
(3) 6-Phospho-D-gluconate <=> D-Ribulose 5-phosphate. Reaction R01528 (gndA), as in step 3 of reaction sequence 15. Alternatively: Reaction R10221 (gndA), as in step 3 of reaction sequence 15.
(4) D-Ribulose 5-phosphate <=> D-Xylulose 5-phosphate. Reaction R01529. No gene is listed for this step.
(5) From the product of step 3: D-Ribulose 5-phosphate <=> D-Ribose 5-phosphate. D-Ribose 5-phosphate <=> D-Ribulose 5-phosphate (R01056, EC 5.3.1.6). Catalysed by ribose 5-phosphate isomerase B: rpiB (CMASS_08025).
(6) D-Ribose 5-phosphate + D-Xylulose 5-phosphate <=> Sedoheptulose 7-phosphate + D-Glyceraldehyde 3-phosphate. Sedoheptulose 7-phosphate + D-Glyceraldehyde 3-phosphate <=> D-Ribose 5-phosphate + D-Xylulose 5-phosphate (R01641, EC 2.2.1.1). Catalysed by transketolase: tkt (CMASS_05585).
(7) Sedoheptulose 7-phosphate + D-Glyceraldehyde 3-phosphate <=> D-Erythrose 4-phosphate + D-Fructose 6-phosphate (R08575, EC 2.2.1.2). Catalysed by transaldolase: tal (CMASS_05590).
(8) D-Erythrose 4-phosphate + D-Xylulose 5-phosphate <=> D-Fructose 6-phosphate + D-Glyceraldehyde 3-phosphate. D-Fructose 6-phosphate + D-Glyceraldehyde 3-phosphate <=> D-Erythrose 4-phosphate + D-Xylulose 5-phosphate (R01067, EC 2.2.1.1). Catalysed by transketolase: tkt.
(9) D-Fructose 6-phosphate <=> alpha-D-Glucose 6-phosphate. Reaction R13199 (pgi), as in step 2 of reaction sequence 5.
(10) alpha-D-Glucose 6-phosphate <=> beta-D-Glucose 6-phosphate (R02739, EC 5.3.1.9). Catalysed by glucose-6-phosphate isomerase: pgi.

## Reaction sequence 36 (genes listed for only part of it)
(1) L-Aspartate <=> 4-Phospho-L-aspartate. Reaction R00480 (lysC), as in step 1 of reaction sequence 7.
(2) 4-Phospho-L-aspartate <=> L-Aspartate 4-semialdehyde. Reaction R02291 (asd), as in step 2 of reaction sequence 7.
(3) L-Aspartate 4-semialdehyde <=> (2S,4S)-4-Hydroxy-2,3,4,5-tetrahydrodipicolinate. L-Aspartate 4-semialdehyde + Pyruvate <=> (2S,4S)-4-Hydroxy-2,3,4,5-tetrahydrodipicolinate + H2O (R10147, EC 4.3.3.7). Catalysed by 4-hydroxy-tetrahydrodipicolinate synthase: dapA (CMASS_06395).
(4) (2S,4S)-4-Hydroxy-2,3,4,5-tetrahydrodipicolinate <=> 2,3,4,5-Tetrahydrodipicolinate. 2,3,4,5-Tetrahydrodipicolinate + NAD+ + H2O <=> (2S,4S)-4-Hydroxy-2,3,4,5-tetrahydrodipicolinate + NADH + H+ (R04198, EC 1.17.1.8). Catalysed by 4-hydroxy-tetrahydrodipicolinate reductase: dapB (CMASS_06405). Alternatively: 2,3,4,5-Tetrahydrodipicolinate + NADP+ + H2O <=> (2S,4S)-4-Hydroxy-2,3,4,5-tetrahydrodipicolinate + NADPH + H+ (R04199, EC 1.17.1.8). Catalysed by 4-hydroxy-tetrahydrodipicolinate reductase: dapB.
(5) 2,3,4,5-Tetrahydrodipicolinate <=> N-Succinyl-2-L-amino-6-oxoheptanedioate. Succinyl-CoA + 2,3,4,5-Tetrahydrodipicolinate + H2O <=> CoA + N-Succinyl-2-L-amino-6-oxoheptanedioate (R04365, EC 2.3.1.117). Catalysed by 2,3,4,5-tetrahydropyridine-2,6-dicarboxylate N-succinyltransferase: dapD (CMASS_04050).
(6) N-Succinyl-2-L-amino-6-oxoheptanedioate <=> N-Succinyl-LL-2,6-diaminoheptanedioate. Reaction R04475. No gene is listed for this step.
(7) N-Succinyl-LL-2,6-diaminoheptanedioate <=> LL-2,6-Diaminoheptanedioate. N-Succinyl-LL-2,6-diaminoheptanedioate + H2O <=> Succinate + LL-2,6-Diaminoheptanedioate (R02734, EC 3.5.1.18). Catalysed by succinyl-diaminopimelate desuccinylase: dapE2 (CMASS_04060).
(8) LL-2,6-Diaminoheptanedioate <=> meso-2,6-Diaminoheptanedioate (R02735, EC 5.1.1.7). Catalysed by diaminopimelate epimerase: dapF (CMASS_06285).
(9) meso-2,6-Diaminoheptanedioate <=> L-Lysine. meso-2,6-Diaminoheptanedioate <=> L-Lysine + CO2 (R00451, EC 4.1.1.20). Catalysed by diaminopimelate decarboxylase: lysA2 (CMASS_04340).

## Reaction sequence 37 (genes listed for only part of it)
(1) L-Glutamate <=> L-Glutamyl-tRNA(Glu). tRNA(Glu) + L-Glutamate + ATP <=> L-Glutamyl-tRNA(Glu) + Diphosphate + AMP (R05578, EC 6.1.1.17). Catalysed by glutamyl-tRNA synthetase: gltX1 (CMASS_00720), gltX2 (CMASS_04690).
(2) L-Glutamyl-tRNA(Glu) <=> (S)-4-Amino-5-oxopentanoate. Reaction R04109 (hemA), as in step 1 of reaction sequence 9.
(3) (S)-4-Amino-5-oxopentanoate <=> 5-Aminolevulinate. Reaction R02272 (hemL), as in step 2 of reaction sequence 9.
(4) 5-Aminolevulinate <=> Porphobilinogen. Reaction R00036 (hemB), as in step 3 of reaction sequence 9.
(5) Porphobilinogen <=> Hydroxymethylbilane. Reaction R00084 (hemC), as in step 4 of reaction sequence 9.
(6) Hydroxymethylbilane <=> Uroporphyrinogen III. Reaction R03165 (cysG), as in step 5 of reaction sequence 9.
(7) Uroporphyrinogen III <=> Coproporphyrinogen III. Reaction R03197 (hemE), as in step 6 of reaction sequence 9.
(8) Coproporphyrinogen III <=> Protoporphyrinogen IX. Reaction R03220 or R06895. No gene is listed for this step.
(9) Protoporphyrinogen IX <=> Protoporphyrin. Protoporphyrinogen IX + 3 Oxygen <=> Protoporphyrin + 3 Hydrogen peroxide (R03222, EC 1.3.3.4). Catalysed by protoporphyrinogen/coproporphyrinogen III oxidase: hemY.
(10) Protoporphyrin <=> Heme. Protoporphyrin + Fe2+ <=> Heme + 2 H+ (R00310, EC 4.98.1.1). Catalysed by protoporphyrin/coproporphyrin ferrochelatase: hemH.

## Reaction sequence 38
(1) GTP <=> 2,5-Diamino-6-(5-phospho-D-ribosylamino)pyrimidin-4(3H)-one. GTP + 4 H2O <=> Formate + 2,5-Diamino-6-(5-phospho-D-ribosylamino)pyrimidin-4(3H)-one + 2 Orthophosphate (R00425, EC 3.5.4.25). Catalysed by 3,4-dihydroxy 2-butanone 4-phosphate synthase / GTP cyclohydrolase II: ribBA (CMASS_05660).

Name of this pathway: Metabolic pathways - Corynebacterium massiliense
KEGG pathway cmas01100
